One subsystem of bin_026 (David-Lee86/min-com-choc), a genome-scale metabolic model of an organism or community that the file does not name: 4 reactions and 3 genes.

reaction | equation | compartment | EC | gene rule | PMID
S-adenosyl-L-methionine:uroporphyrinogen-III C-methyltransferase | S-adenosyl-L-methionine + uroporphyrinogen-III -> H+ + S-adenosyl-L-homocysteine + precorrin-1 | cytosol | - | - | -
S-adenosyl-L-methionine:precorrin-1 C-methyltransferase | S-adenosyl-L-methionine + precorrin-1 -> S-adenosyl-L-homocysteine + precorrin-2 | cytosol | - | - | -
S-Adenosyl-L-methionine:uroporphyrin-III C-methyltransferase | precorrin-2 + NAD+ -> 2 H+ + sirohydrochlorin + NADH | cytosol | - | (bin_026_contig304_18068_18934_-) or (bin_026_contig304_18931_19446_-) or (bin_026_contig41_2_592_+) | -
S-Adenosyl-L-methionine:uroporphyrin-III C-methyltransferase | sirohydrochlorin + Fe2+ -> 2 H+ + siroheme | cytosol | - | (bin_026_contig304_18068_18934_-) or (bin_026_contig304_18931_19446_-) or (bin_026_contig41_2_592_+) | -

Genes: bin_026_contig304_18068_18934_-, bin_026_contig304_18931_19446_-, bin_026_contig41_2_592_+

Subsystem: siroheme biosynthesis